One subsystem of Gut microbiome atlas model msp_0963c, a genome-scale metabolic model of Campylobacter hominis (metagenomic species pangenome msp_0963c): 3 reactions.
The model file names no subsystems; reactions are grouped by the subsystem or pathway that their identifiers have in BiGG, VMH, KEGG or MetaCyc, so a group may be only a fragment of its pathway.

- H2O + 3-Chloroallyl aldehyde → 3 H+ + trans-3-Chloroacrylic acid in the cytosol. rxn03552 (EC 1.2.1.3), no gene assigned.
- H2O + NAD + 2-Chloroethanal → NADH + 2 H+ + Chloroacetic acid in the cytosol. Chloroacetaldehyde:NAD+ oxidoreductase (EC 1.2.1.3), no gene assigned.
- H2O + cis-3-Chloroallyl aldehyde → 3 H+ + cis-3-Chloroacrylic acid in the cytosol. rxn06890 (EC 1.2.1.3), no gene assigned.

Subsystem: Chloroalkane and chloroalkene degradation